output (mishakula-group/BioEMMA_article): 3,8-divinyl-chlorophyllide a biosynthesis I (aerobic, light-dependent)
Organism: an organism or community that the file does not name
7 reactions and 3 genes.

- 4 H+ + UroporphyrinogenIII => 4 CO2 + CoproporphyrinogenIII in the cytosol. Uroporphyrinogen-III carboxy-lyase (EC 4.1.1.37), encoded by GJPNBCKF_04102.
- 2 H+ + O2 + CoproporphyrinogenIII => 2 H2O + 2 CO2 + ProtoporphyrinogenIX in the cytosol. Coproporphyrinogen:oxygen oxidoreductase(decarboxylating) (EC 1.3.3.3), encoded by GJPNBCKF_01152.
- 3 O2 + 2 ProtoporphyrinogenIX => 6 H2O + 2 Protoporphyrin in the cytosol. Protoporphyrinogen-IX:oxygen oxidoreductase (EC 1.3.3.4), encoded by GJPNBCKF_03128.
- 1.5 O2 + ProtoporphyrinogenIX => 3 H2O + Protoporphyrin in the cytosol. protoporphyrinogen oxidase (aerobic) (EC 1.3.3.4), encoded by GJPNBCKF_03128.
- 3 Fumarate + ProtoporphyrinogenIX => 3 Succinate + Protoporphyrin in the cytosol. protoporphyrinogen oxidase (anaerobic) (EC 1.3.3.4), encoded by GJPNBCKF_03128.
- 2 H+ + 2 O2 + CoproporphyrinogenIII => 2 CO2 + 2 H2O2 + ProtoporphyrinogenIX in the cytosol. coproporphyrinogen oxidase (EC 1.3.3.3), encoded by GJPNBCKF_01152.
- 4 H+ + UroporphyrinogenI => 4 CO2 + CoproporphyrinogenI in the cytosol. Uroporphyrinogen I carboxy-lyase (EC 4.1.1.37), encoded by GJPNBCKF_04102.